AGORA2 Pseudomonas fluorescens SBW25: Inositol phosphate metabolism
Organism: Pseudomonas fluorescens SBW25
9 reactions and 8 genes.
Reactions are grouped by the subsystem they have in other AGORA2 strains.

reaction | equation | compartment | EC | gene rule | PMID
MI1PP: Myo-Inositol 1-Phosphatase | H2O + 1D-myo-inositol 1-phosphate(2-) -> myo-inositol + phosphate | cytoplasm | 3.1.3.25 | PFLU_RS24875 | -
INS2D: inositol 2 dehydrogenase | myo-inositol + NAD+ -> 2-Inosose + H+ + NADH | cytoplasm | 1.1.1.18 | PFLU_RS12615 or PFLU_RS11710 or PFLU_RS17180 | -
2INSD: 2-Inosose dehydratase | 2-Inosose -> D-2,3-Diketo 4-deoxy-epi-inositol + H2O | cytoplasm | 4.2.1.44 | PFLU_RS12590 | -
DKDID: D-2,3-Diketo 4-deoxy-epi-inositol dehydratase | D-2,3-Diketo 4-deoxy-epi-inositol + H2O -> 2-deoxy-5-keto-D-gluconic acid + H+ | cytoplasm | 3.7.1 | PFLU_RS12605 | -
5DGCLURI: 5-deoxy-glucuronate isomerase (EC 5.3.1.-) | 5-Deoxy glucuronic acid <-> 2-deoxy-5-keto-D-gluconic acid | cytoplasm | 5.3.1.30 | PFLU_RS12595 | -
D5KGK: 2-Deoxy-5-Keto-D-gluconate kinase | ATP + 2-deoxy-5-keto-D-gluconic acid -> ADP + 6-phosphonato-5-dehydro-2-deoxy-D-gluconate(3-) + H+ | cytoplasm | 2.7.1.92 | PFLU_RS12595 and PFLU_RS12585 | -
DKDID2: D-2,3-Dikety 4-deoxy-epi-inisitol dehydratase | D-2,3-Diketo 4-deoxy-epi-inositol + H2O -> 5-Deoxy glucuronic acid + H+ | cytoplasm | 3.7.1.22 | PFLU_RS12605 | -
MI3PP: Myo-Inositol 3-Phosphatase | H2O + 1D-myo-inositol 3-phosphate(2-) -> myo-inositol + phosphate | cytoplasm | 3.1.3.25 | PFLU_RS24875 | -
MI4PP: Myo-Inositol 4-Phosphatase | H2O + 1D-myo-inositol 4-phosphate(2-) -> myo-inositol + phosphate | cytoplasm | 3.1.3.25 | PFLU_RS24875 | -